Alanine, aspartate and glutamate metabolism in Gardnerella vaginalis
Subsystem of 2702.519 (emmamglass/bacterialvaginosis_interactions), a genome-scale metabolic model of Gardnerella vaginalis. It holds 9 reactions and 13 genes.
The model file names no subsystems; reactions are grouped by the subsystem or pathway that their identifiers have in BiGG, VMH, KEGG or MetaCyc, so a group may be only a fragment of its pathway.
Identifiers like gvg:HMPREF0421_20588 are KEGG genes, often of other species, which seem to stand in for this genome's matching genes.

reaction | equation | compartment | EC | gene rule | PMID
ARGSS | Citrulline + ATP + L-Aspartate → PPi + AMP + 2 H+ + L-Argininosuccinate | cytosol | 6.3.4.5 | gvg:HMPREF0421_20588 | -
2-(Nomega-L-arginino)succinate arginine-lyase (fumarate-forming) | L-Argininosuccinate ⇌ L-Arginine + Fumarate | cytosol | 4.3.2.1 | gvg:HMPREF0421_20589 | -
2-oxoglutarate-glutamate aminotransferase | L-Aspartate + 2-Oxoglutarate ⇌ Oxaloacetate + L-Glutamate | cytosol | 2.6.1.1 | gvg:HMPREF0421_20325 | -
Glutamate-Ammonia Ligase | NH3 + ATP + L-Glutamate → ADP + Phosphate + L-Glutamine + H+ | cytosol | 6.3.1.2 | gvg:HMPREF0421_20432 or gva:HMPREF0424_1112 | -
GLUN | H2O + L-Glutamine → NH3 + L-Glutamate | cytosol | 3.5.1.2, 3.5.1.38, 6.3.5.4 | haxi:HAALTHF_04080n or gvg:HMPREF0421_20758 or gvg:HMPREF0421_20757 | -
ALT | 2-Oxoglutarate + L-Alanine ⇌ Pyruvate + L-Glutamate | cytosol | 2.6.1.2 | gvg:HMPREF0421_20798 or gvg:HMPREF0421_20226 | -
Glucosamine--Fructose-6-Phosphate Aminotransferase (Isomerizing) | L-Glutamine + D-fructose-6-phosphate ⇌ L-Glutamate + D-Glucosamine phosphate | cytosol | 2.6.1.16 | gvh:HMPREF9231_0647 | -
GOGAT | NADP + 2 L-Glutamate ⇌ NADPH + 2-Oxoglutarate + L-Glutamine + H+ | cytosol | 1.4.1.13 | tle:Tlet_0421 or dps:DP0632 | -
Glutamate Dehydrogenase 2 | H2O + NADP + L-Glutamate ⇌ NADPH + NH3 + 2-Oxoglutarate + H+ | cytosol | 1.4.1.3, 1.4.1.4 | tle:Tlet_0421 or dps:DP0632 | -

Genes: gvg:HMPREF0421_20325, gvg:HMPREF0421_20432, gva:HMPREF0424_1112, gvg:HMPREF0421_20589, haxi:HAALTHF_04080n, gvg:HMPREF0421_20758, gvg:HMPREF0421_20757, gvg:HMPREF0421_20798, gvg:HMPREF0421_20226, gvh:HMPREF9231_0647, tle:Tlet_0421, dps:DP0632, gvg:HMPREF0421_20588